NAD metabolism in Fusobacterium gonidiaformans 3-1-5R
Subsystem of AGORA 1.03 Fusobacterium gonidiaformans 3-1-5R, a genome-scale metabolic model of Fusobacterium gonidiaformans 3-1-5R. It holds 9 reactions and 6 genes.

- ATP + NAD+ -> ADP + H+ + NADP+ in the cytosol. NAD Kinase (EC 2.7.1.23), encoded by 469605.3.peg.1420.
- dTTP + NAD+ -> dTDP + H+ + NADP+ in the cytosol. NAD kinase (dTTP) (EC 2.7.1.23), encoded by 469605.3.peg.1420.
- phosphate + N-Ribosylnicotinamide <-> H+ + Nicotinamide + alpha-D-Ribose 1-phosphate in the cytosol. Purine-Nucleoside Phosphorylase (EC 2.4.2, 2.4.2.1), encoded by 469605.3.peg.1710.
- H+ + Nicotinate + alpha-D-Ribose 1-phosphate <-> Nicotinate D-ribonucleoside + phosphate in the cytosol. nucleotide phosphatase (EC 2.4.2.1), encoded by 469605.3.peg.1710.
- ATP + Deamino-NAD+ + Ammonium -> AMP + H+ + NAD+ + Diphosphate in the cytosol. NAD synthase (nh3) (EC 6.3.1.5, 6.3.5.1), encoded by 469605.3.peg.1694.
- ATP + Deamino-NAD+ + L-glutamine + H2O -> AMP + L-glutamate(1-) + H+ + NAD+ + Diphosphate in the cytosol. NAD Synthase (Glutamine-Hydrolysing) (EC 6.3.5.1), no gene assigned.
- H+ + Nicotinate + 5-Phospho-alpha-D-ribose 1-diphosphate -> Nicotinate D-ribonucleotide + Diphosphate in the cytosol. NAPRTase (EC 2.4.2.11), encoded by 469605.3.peg.1280.
- ATP + H+ + Nicotinate D-ribonucleotide -> Deamino-NAD+ + Diphosphate in the cytosol. Nicotinate-Nucleotide Adenylyltransferase (EC 2.7.7.1, 2.7.7.18), encoded by 469605.3.peg.379.
- 5,6-Dimethylbenzimidazole + Nicotinate D-ribonucleotide -> N1-(5-Phospho-alpha-D-ribosyl)-5,6-dimethylbenzimidazole + H+ + Nicotinate in the cytosol. Nicotinate-nucleotide dimethylbenzimidazole phosphoribosyltransferase (EC 2.4.2.21), encoded by 469605.3.peg.607.